One subsystem of AGORA2 Enterococcus faecium 7330381 1, a genome-scale metabolic model of Enterococcus faecium 7330381 1, version 2.01: 9 reactions and 9 genes.

- D-Fructose 1-phosphate ⇌ Dihydroxyacetone phosphate + D-Glyceraldehyde in the cytosol. D-Fructose 1-Phosphate D-Glyceraldehyde-3-Phosphate-Lyase (EC 4.1.2.13), encoded by SE5_RS05895 or SE5_RS10135.
- ATP + D-Mannose → ADP + proton + D-Mannose 6-phosphate in the cytosol. Hexokinase (D-Mannose:ATP) (EC 2.7.1.1, 2.7.1.7), no gene assigned.
- D-Mannose 6-phosphate ⇌ D-Fructose 6-phosphate in the cytosol. Mannose-6-Phosphate Isomerase (EC 5.3.1.8), encoded by SE5_RS03790 or SE5_RS14890.
- D-Fructose 6-phosphate + hydrogenphosphate → Acetyl phosphate + D-Erythrose 4-phosphate + Water in the cytosol. D-Fructose-6-phosphate D-erythrose-4-phosphate-lyase (EC 4.1.2.22), encoded by SE5_RS14305.
- D-Mannitol 1-phosphate + Nicotinamide adenine dinucleotide ⇌ D-Fructose 6-phosphate + proton + Nicotinamide adenine dinucleotide - reduced in the cytosol. mannitol-1-phosphate 5-dehydrogenase (EC 1.1.1.17), encoded by SE5_RS03750.
- Nicotinamide adenine dinucleotide + D-Sorbitol 6-phosphate ⇌ D-Fructose 6-phosphate + proton + Nicotinamide adenine dinucleotide - reduced in the cytosol. sorbitol-6-phosphate dehydrogenase (EC 1.1.1.140), encoded by SE5_RS13575.
- D-Mannose 1-phosphate ⇌ D-Mannose 6-phosphate in the cytosol. Phosphomannomutase (EC 5.4.2.8), encoded by SE5_RS06580.
- ATP + D-Fructose → ADP + D-Fructose 6-phosphate + proton in the cytosol. Hexokinase (D-Fructose:ATP) (EC 2.7.1.1, 2.7.1.4), no gene assigned.
- Water + mannotriose (beta-1,4) ⇌ D-Galactose + Melibiose in the cytosol. Alpha-galactosidase (EC 3.2.1.22), encoded by SE5_RS13955.

Genes: SE5_RS14305, SE5_RS05895, SE5_RS10135, SE5_RS03750, SE5_RS03790, SE5_RS14890, SE5_RS13955, SE5_RS06580, SE5_RS13575

Subsystem: Fructose and mannose metabolism